One subsystem of AGORA2 Staphylococcus aureus M0978, a genome-scale metabolic model of Staphylococcus aureus M0978, version 2.01: 5 reactions and 5 genes.

- CoA + H+ + Hydroxymethylglutaryl-CoA <=> Acetoacetyl-CoA + Acetyl-CoA + H2O in the cytosol. Hydroxymethylglutaryl CoA synthase (EC 2.3.3.10), encoded by WUO_RS14840.
- ATP + (R)-mevalonate => (R)-5-phosphonatomevalonate(3-) + ADP + H+ in the cytosol. Mevalonate Kinase (ATP) Cytosol, encoded by WUO_RS04680.
- (R)-5-phosphonatomevalonate(3-) + ATP => (R)-5-Diphosphomevalonate + ADP in the cytosol. Phosphomevalonate Kinase, Cytosol, encoded by WUO_RS04690.
- (R)-5-Diphosphomevalonate + ATP => ADP + CO2 + Isopentenyl diphosphate + phosphate in the cytosol. Diphosphomevalonate Decarboxylase, Cytosol, encoded by WUO_RS04685.
- Isopentenyl diphosphate <=> Dimethylallyl diphosphate in the cytosol. Isopentenyl-Diphosphate D-Isomerase (EC 5.3.3.2), encoded by WUO_RS13865.

Genes: WUO_RS04685, WUO_RS14840, WUO_RS13865, WUO_RS04680, WUO_RS04690

Subsystem: Squalene and cholesterol synthesis